filtered-Reactions.tbl (DriesClose/Validation-PaRMMoSaHN): L-phenylalanine degradation II (anaerobic)
Organism: an organism or community that the file does not name
3 reactions and 2 genes.

- 2-Oxoglutarate + L-Tryptophan <-> L-Glutamate + Indolepyruvate in the cytosol. L-Tryptophan:2-oxoglutarate aminotransferase (EC 2.6.1.1, 2.6.1.57, 2.6.1.27), encoded by OCPOBL_02380 or OCPOBL_04985.
- 2-Oxoglutarate + L-Phenylalanine <-> L-Glutamate + Phenylpyruvate in the cytosol. L-Phenylalanine:2-oxoglutarate aminotransferase (EC 2.6.1.1, 2.6.1.57, 2.6.1.27), encoded by OCPOBL_02380 or OCPOBL_04985.
- 2-Oxoglutarate + 5-Hydroxy-L-tryptophan <-> L-Glutamate + 5-Hydroxyindolepyruvate in the cytosol. 5-Hydroxy-L-tryptophan:2-oxoglutarate aminotransferase (EC 2.6.1.1, 2.6.1.57, 2.6.1.27), encoded by OCPOBL_02380 or OCPOBL_04985.

Genes: OCPOBL_02380, OCPOBL_04985